One subsystem of ecModel (SysBioChalmers/EnzymeConstrained_humanModels), a genome-scale metabolic model of Homo sapiens: 24 reactions and 15 genes.
The model file names no subsystems; reactions are grouped by the subsystem or pathway that their identifiers have in BiGG, VMH, KEGG or MetaCyc, so a group may be only a fragment of its pathway.

1. (arm)
   malonyl-CoA + oleoyl-CoA → pmet_HMR_2305  (cytosol)
   Genes: ELOVL5 or ELOVL1 or ELOVL4 or ELOVL3 or ELOVL7 or ELOVL6 or ELOVL2

2. (No1)
   3-oxo-11-cis-eicosenoyl-CoA [cytosol] + H+ [cytosol] + NADPH [cytosol] + 4.78927e-05 prot_Q53GQ0 [extracellular] → 3(S)-hydroxy-11-cis-eicosenoyl-CoA [cytosol] + NADP+ [cytosol]
   Genes: HSD17B12

3. (arm)
   3(S)-hydroxy-11-cis-eicosenoyl-CoA → pmet_HMR_2309  (cytosol)
   Genes: HACD3 or HIGD2A or HACD1 or HACD4 or HACD2

4. (arm)
   H+ + NADPH + trans,cis-2,11-eicosadienoyl-CoA → pmet_HMR_2311  (cytosol)
   Genes: TECR or TECRL

5. (arm)
   (11Z)-eicosenoyl-CoA + malonyl-CoA → pmet_HMR_2315  (cytosol)
   Genes: ELOVL5 or ELOVL1 or ELOVL4 or ELOVL3 or ELOVL7 or ELOVL6 or ELOVL2

6. (No1)
   3-oxo-13cis-docosenoyl-CoA [cytosol] + H+ [cytosol] + NADPH [cytosol] + 4.78927e-05 prot_Q53GQ0 [extracellular] → 3(S)-hydroxy-13-cis-docosenoyl-CoA [cytosol] + NADP+ [cytosol]
   Genes: HSD17B12

7. (arm)
   3(S)-hydroxy-13-cis-docosenoyl-CoA → pmet_HMR_2319  (cytosol)
   Genes: HACD3 or HIGD2A or HACD1 or HACD4 or HACD2

8. (arm)
   H+ + NADPH + trans,cis-2,13-docosadienoyl-CoA → pmet_HMR_2321  (cytosol)
   Genes: TECR or TECRL

9. (arm)
   cis-vaccenoyl-CoA + malonyl-CoA → pmet_HMR_2342  (cytosol)
   Genes: ELOVL5 or ELOVL1 or ELOVL4 or ELOVL3 or ELOVL7 or ELOVL6 or ELOVL2

10. (No1)
   3-oxo-13-cis-eicosenoyl-CoA [cytosol] + H+ [cytosol] + NADPH [cytosol] + 4.78927e-05 prot_Q53GQ0 [extracellular] → 3(S)-hydroxy-13-cis-eicosenoyl-CoA [cytosol] + NADP+ [cytosol]
   Genes: HSD17B12

11. (arm)
   3(S)-hydroxy-13-cis-eicosenoyl-CoA → pmet_HMR_2344  (cytosol)
   Genes: HACD3 or HIGD2A or HACD1 or HACD4 or HACD2

12. (arm)
   H+ + NADPH + trans,cis-2,13-eicosadienoyl-CoA → pmet_HMR_2345  (cytosol)
   Genes: TECR or TECRL

13. (arm)
   (7Z)-octadecenoyl-CoA + malonyl-CoA → pmet_HMR_2347  (cytosol)
   Genes: ELOVL5 or ELOVL1 or ELOVL4 or ELOVL3 or ELOVL7 or ELOVL6 or ELOVL2

14. (No1)
   3-oxo-9-cis-eicosenoyl-CoA [cytosol] + H+ [cytosol] + NADPH [cytosol] + 4.78927e-05 prot_Q53GQ0 [extracellular] → 3(S)-hydroxy-9-cis-eicosenoyl-CoA [cytosol] + NADP+ [cytosol]
   Genes: HSD17B12

15. (arm)
   3(S)-hydroxy-9-cis-eicosenoyl-CoA → pmet_HMR_2349  (cytosol)
   Genes: HACD3 or HIGD2A or HACD1 or HACD4 or HACD2

16. (arm)
   H+ + NADPH + trans,cis-2,9-eicosadienoyl-CoA → pmet_HMR_2350  (cytosol)
   Genes: TECR or TECRL

17. (arm)
   9-eicosenoyl-CoA + malonyl-CoA → pmet_HMR_2353  (cytosol)
   Genes: ELOVL5 or ELOVL1 or ELOVL4 or ELOVL3 or ELOVL7 or ELOVL6 or ELOVL2

18. (No1)
   3-oxo-11cis-docosenoyl-CoA [cytosol] + H+ [cytosol] + NADPH [cytosol] + 4.78927e-05 prot_Q53GQ0 [extracellular] → 3(S)-hydroxy-11-cis-docosenoyl-CoA [cytosol] + NADP+ [cytosol]
   Genes: HSD17B12

19. (arm)
   3(S)-hydroxy-11-cis-docosenoyl-CoA → pmet_HMR_2355  (cytosol)
   Genes: HACD3 or HIGD2A or HACD1 or HACD4 or HACD2

20. (arm)
   H+ + NADPH + trans,cis-2,11-docosadienoyl-CoA → pmet_HMR_2356  (cytosol)
   Genes: TECR or TECRL

21. (arm)
   (6Z,9Z)-octadecadienoyl-CoA + malonyl-CoA → pmet_HMR_2361  (cytosol)
   Genes: ELOVL5 or ELOVL1 or ELOVL4 or ELOVL3 or ELOVL7 or ELOVL6 or ELOVL2

22. (No1)
   3-oxo-eicosadienoyl-CoA [cytosol] + H+ [cytosol] + NADPH [cytosol] + 4.78927e-05 prot_Q53GQ0 [extracellular] → 3(S)-hydroxy-3-oxo-eicosadienoyl-CoA [cytosol] + NADP+ [cytosol]
   Genes: HSD17B12

23. (arm)
   3(S)-hydroxy-3-oxo-eicosadienoyl-CoA → pmet_HMR_2363  (cytosol)
   Genes: HACD3 or HIGD2A or HACD1 or HACD4 or HACD2

24. (arm)
   H+ + NADPH + trans,cis-2,8,11-eicosatrienoyl-CoA → pmet_HMR_2364  (cytosol)
   Genes: TECR or TECRL

Genes: ELOVL5, ELOVL1, ELOVL4, ELOVL3, ELOVL7, ELOVL6, ELOVL2, HSD17B12, HACD3, HIGD2A, HACD1, HACD4, HACD2, TECR, TECRL

Subsystem: Fatty acid biosynthesis (unsaturated)